Cardiolipin Biosynthesis CL(i-14:0/i-14:0/i-22:0/a-25:0) (SMP0062584, PW063536)

Organism: Homo sapiens
Category: Disease

Summary:
Cardiolipin (CL) is an important component of the inner mitochondrial membrane where it constitutes about 20% of the total lipid composition. It is essential for the optimal function of numerous enzymes that are involved in mitochondrial energy metabolism. (Wikipedia) Cardiolipin biosynthesis occurs mainly in the mitochondria, but there also exists an alternative synthesis route for CDP-diacylglycerol that takes place in the endoplasmic reticulum. This second route may supplement this pathway. All membrane-localized enzymes are coloured dark green in the image. First, dihydroxyacetone phosphate (or glycerone phosphate) from glycolysis is used by the cytosolic enzyme glycerol-3-phosphate dehydrogenase [NAD(+)] to synthesize sn-glycerol 3-phosphate. Second, the mitochondrial outer membrane enzyme glycerol-3-phosphate acyltransferase esterifies an acyl-group to the sn-1 position of sn-glycerol 3-phosphate to form 1-acyl-sn-glycerol 3-phosphate (lysophosphatidic acid or LPA). Third, the enzyme 1-acyl-sn-glycerol-3-phosphate acyltransferase converts LPA into phosphatidic acid (PA or 1,2-diacyl-sn-glycerol 3-phosphate) by esterifying an acyl-group to the sn-2 position of the glycerol backbone. PA is then transferred to the inner mitochondrial membrane to continue cardiolipin synthesis. Fourth, magnesium-dependent phosphatidate cytidylyltransferase catalyzes the conversion of PA into CDP-diacylglycerol. Fifth, CDP-diacylglycerol--glycerol-3-phosphate 3-phosphatidyltransferase synthesizes phosphatidylglycerophosphate (PGP). Sixth, phosphatidylglycerophosphatase and protein-tyrosine phosphatase dephosphorylates PGP to form phosphatidylglycerol (PG). Last, cardiolipin synthase catalyzes the synthesis of cardiolipin by transferring a phosphatidyl group from a second CDP-diacylglycerol to PG. It requires a divalent metal cation cofactor. Newly synthesized cardiolipins undergo remodeling, a process carried out by the enzyme tafazzin. A mutated tafazzin gene disrupts this post-synthetic remodeling and causes Barth syndrome (BTHS), an X-linked human disease (PMID: 16973164). BTHS patients seem to lack acyl specificity and consequently, many potential cardiolipin species can exist (PMID: 16226238).

Proteins:
Phosphatidate cytidylyltransferase 2 (CDS2, O95674); Cardiolipin synthase (CRLS1, Q9UJA2); CDP-diacylglycerol--glycerol-3-phosphate 3-phosphatidyltransferase, mitochondrial (PGS1, Q32NB8); Glycerol-3-phosphate acyltransferase 1, mitochondrial (GPAM, Q9HCL2); Glycerol-3-phosphate dehydrogenase [NAD(+)], cytoplasmic (GPD1, P21695); Phosphatidylglycerophosphatase and protein-tyrosine phosphatase 1 (PTPMT1, Q8WUK0); 1-acyl-sn-glycerol-3-phosphate acyltransferase epsilon (AGPAT5, Q9NUQ2)

Metabolites:
CDP-DG(i-14:0/i-14:0); CDP-DG(i-22:0/a-25:0); CL(i-14:0/i-14:0/i-22:0/a-25:0); Coenzyme A; Cytidine monophosphate; Cytidine triphosphate; Dihydroxyacetone phosphate; Glycerol 3-phosphate; Hydrogen Ion; Isotetradecanoyl-CoA; LPA(i-14:0/0:0); NAD; NADH; PA(i-14:0/i-14:0); PG(i-14:0/i-14:0); PGP(i-14:0/i-14:0); Phosphate; Pyrophosphate; Water

Reactions and transport:
1. NADH + Dihydroxyacetone phosphate + Hydrogen Ion => NAD + Glycerol 3-phosphate; catalyst: Glycerol-3-phosphate dehydrogenase [NAD(+)], cytoplasmic (GPD1)
2. Isotetradecanoyl-CoA + Glycerol 3-phosphate => Coenzyme A + LPA(i-14:0/0:0); catalyst: Glycerol-3-phosphate acyltransferase 1, mitochondrial (GPAM)
3. LPA(i-14:0/0:0) + Isotetradecanoyl-CoA => Coenzyme A + PA(i-14:0/i-14:0); catalyst: 1-acyl-sn-glycerol-3-phosphate acyltransferase epsilon (AGPAT5)
4. PA(i-14:0/i-14:0) + Cytidine triphosphate => CDP-DG(i-14:0/i-14:0) + Pyrophosphate; catalyst: Phosphatidate cytidylyltransferase 2 (CDS2); EC 2.7.7.41
5. CDP-DG(i-14:0/i-14:0) + Glycerol 3-phosphate => Cytidine monophosphate + PGP(i-14:0/i-14:0); catalyst: CDP-diacylglycerol--glycerol-3-phosphate 3-phosphatidyltransferase, mitochondrial (PGS1); EC 2.7.8.5
6. PGP(i-14:0/i-14:0) + Water => PG(i-14:0/i-14:0) + Phosphate; catalyst: Phosphatidylglycerophosphatase and protein-tyrosine phosphatase 1 (PTPMT1)
7. PG(i-14:0/i-14:0) + CDP-DG(i-22:0/a-25:0) => Cytidine monophosphate + CL(i-14:0/i-14:0/i-22:0/a-25:0); catalyst: Cardiolipin synthase (CRLS1)

Linked pathways:
Glycolysis via Dihydroxyacetone phosphate

References:
PMID 16678169, PMID 21173190, PMID 22409430, PMID 18238778, PMID 16460752, PMID 24549054, PMID 7772607, PMID 14702039, PMID 17974005